A KEGG organism pathway
Organism: Arthrobacter sp. PAMC25284 (Prokaryotes > Bacteria > Actinomycetota > Arthrobacter)
Derived from the reference map by orthology, which does not show that the pathway is active here.
Only part of this genome's gene assignments is listed here.

## Reactions
- Sulfate => Adenylyl sulfate. ATP + Sulfate <=> Diphosphate + Adenylyl sulfate (R00529, EC 2.7.7.4). Catalysed by sulfate adenylyltransferase subunit 2: cysD (KY499_14990).
- (2S,4S)-4-Hydroxy-2,3,4,5-tetrahydrodipicolinate => 2,3,4,5-Tetrahydrodipicolinate. 2,3,4,5-Tetrahydrodipicolinate + NAD+ + H2O <=> (2S,4S)-4-Hydroxy-2,3,4,5-tetrahydrodipicolinate + NADH + H+ (R04198, EC 1.17.1.8). Catalysed by 4-hydroxy-tetrahydrodipicolinate reductase: dapB (KY499_05690).
- (2S,4S)-4-Hydroxy-2,3,4,5-tetrahydrodipicolinate => 2,3,4,5-Tetrahydrodipicolinate. 2,3,4,5-Tetrahydrodipicolinate + NADP+ + H2O <=> (2S,4S)-4-Hydroxy-2,3,4,5-tetrahydrodipicolinate + NADPH + H+ (R04199, EC 1.17.1.8). Catalysed by 4-hydroxy-tetrahydrodipicolinate reductase: dapB.

## Other genes on the map
- asd (KY499_15345): aspartate-semialdehyde dehydrogenase [K00133; EC 1.2.1.11]

The pathway described above: Monobactam biosynthesis - Arthrobacter sp. PAMC25284
KEGG pathway artc00261
Class: Metabolism > Biosynthesis of other secondary metabolites
